# Pentose and glucuronate interconversions - Brachyspira hyodysenteriae JR80
KEGG pathway bhyj00040
Organism: Brachyspira hyodysenteriae JR80 (Prokaryotes > Bacteria > Spirochaetota > Brachyspira)
Derived from the reference map by orthology, which does not show that the pathway is active here.
Only part of this genome's gene assignments is listed here.
Class: Metabolism > Carbohydrate metabolism

Reactions
* beta-D-Glucuronoside => D-Glucuronate. H2O + beta-D-Glucuronoside <=> D-Glucuronate + Alcohol (R01478, EC 3.2.1.31). Catalysed by beta-glucuronidase: uidA (JR80WH_002055).
* D-Xylulose <=> D-Xylulose 5-phosphate. ATP + D-Xylulose <=> ADP + D-Xylulose 5-phosphate (R01639, EC 2.7.1.17). Catalysed by xylulokinase: xylB (JR80WH_001877).
* D-Glucuronate <=> D-Fructuronate (R01482, EC 5.3.1.12). Catalysed by glucuronate isomerase: uxaC (JR80WH_002051).
* D-Galacturonate <=> D-Tagaturonate (R01983, EC 5.3.1.12). Catalysed by glucuronate isomerase: uxaC.
* 4-Deoxy-L-threo-hex-4-enopyranuronate <=> 5-Dehydro-4-deoxy-D-glucuronate (R13196, EC 4.2.99.25). Catalysed by unsaturated pyranuronate lyase: JR80WH_001914.
